85962.8 (emmamglass/PATHGENN): Ubiquinone and other terpenoid-quinone biosynthesis
Organism: Helicobacter pylori 26695
19 reactions and 13 genes.
The model file names no subsystems; reactions are grouped by the subsystem or pathway that their identifiers have in BiGG, VMH, KEGG or MetaCyc, so a group may be only a fragment of its pathway.
Identifiers like hpy:HP1476 are KEGG genes, often of other species, which seem to stand in for this genome's matching genes.

1. 4-hydroxy-3-polyprenylbenzoate carboxy-lyase, EC 4.1.1.-
   2-Polyprenylphenol + CO2 <-> 4-Hydroxy-3-polyprenylbenzoate + H+  (cytosol)
   Genes: hpy:HP1476 or hpy:HP0396

2. Polyisopentenylpyrolinate:4-hydroxybenzoate nonaprenyltransferase, EC 2.5.1.-, 2.5.1.39
   Polyprenyl diphosphate + 4-Hydroxybenzoate <-> PPi + H+ + 4-Hydroxy-3-polyprenylbenzoate  (cytosol)
   Genes: hpy:HP1360

3. RXN-2562, EC 2.1.1.95
   delta-Tocopherol + S-Adenosyl-L-methionine -> beta-Tocopherol + S-Adenosyl-homocysteine + H+  (cytosol)
   Genes: moc:BB934_00915

4. R08774, EC 2.1.1.201
   2-Polyprenyl-6-methoxy-1,4-benzoquinone + S-Adenosyl-L-methionine <-> 2-Polyprenyl-3-methyl-6-methoxy-1,4-benzoquinone + S-Adenosyl-homocysteine + H+  (cytosol)
   Genes: hpy:HP1483 or ccha:ELD05_13145

5. S-Adenosyl-L-Methione:Demethylmenaquinone Methyltransferase, EC 2.1.1.163
   2dmmq7 + S-Adenosyl-L-methionine <-> mql7 + S-Adenosyl-homocysteine + H+  (cytosol)
   Genes: hpy:HP1483 or ccha:ELD05_13145

6. S-adenosyl-L-methione:demethylmenaquinol methyltransferase, EC 2.1.1.163
   Demethylmenaquinol + S-Adenosyl-L-methionine <-> Menaquinol + S-Adenosyl-homocysteine + H+  (cytosol)
   Genes: hpy:HP1483 or ccha:ELD05_13145

7. R05614, EC 2.1.1.64
   2-Octaprenyl-3-methyl-5-hydroxy-6-methoxy-1,4-benzoquinone + S-Adenosyl-L-methionine <-> Ubiquinone-8 + S-Adenosyl-homocysteine + 3 H+  (cytosol)
   Genes: tig:THII_0670

8. S-Adenosyl-L-Methionine:3-(All-Trans-Octaprenyl)Benzene-1,2-Diol 2-O-Methyltransferase, EC 2.1.1.222
   2-Octaprenyl-6-hydroxyphenol + S-Adenosyl-L-methionine <-> 2-Octaprenyl-6-methoxyphenol + S-Adenosyl-homocysteine + H+  (cytosol)
   Genes: tig:THII_0670

9. S-Adenosyl-L-Methionine:3-Polyprenylcatechol 1-O-Methyltransferase;, EC 2.1.1.-, 2.1.1.222
   3-Polyprenylcatechol + S-Adenosyl-L-methionine <-> 2-Polyprenyl-6-methoxyphenol + S-Adenosyl-homocysteine + H+  (cytosol)
   Genes: tig:THII_0670

10. R08781, EC 2.1.1.114, 2.1.1.64
   2-Polyprenyl-3-methyl-5-hydroxy-6-methoxy-1,4-benzoquinone + S-Adenosyl-L-methionine <-> Q + S-Adenosyl-homocysteine  (cytosol)
   Genes: tig:THII_0670

11. Nadh:Menaquinone Oxidoreductase, EC 1.6.5.2
   NADH + H+ + mql7 <-> NAD + Menaquinol  (cytosol)
   Genes: nfl:COO91_09406

12. S-adenosyl-L-methionine:gamma-tocopherol 5-O-methyltransferase, EC 2.1.1.95
   gamma-Tocopherol + S-Adenosyl-L-methionine -> Vitamin E + S-Adenosyl-homocysteine + H+  (cytosol)
   Genes: moc:BB934_00915

13. rxn03397_c, EC 2.1.1.201
   2-Octaprenyl-6-methoxy-1,4-benzoquinone + S-Adenosyl-L-methionine -> 2-Octaprenyl-3-methyl-6-methoxy-1,4-benzoquinone + S-Adenosyl-homocysteine + H+  (cytosol)
   Genes: hpy:HP1483 or ccha:ELD05_13145

14. rxn04674, EC 2.1.1.163
   Demethylphylloquinone + S-Adenosyl-L-methionine -> Vitamin K1 + S-Adenosyl-homocysteine + H+  (cytosol)
   Genes: hpy:HP1483 or ccha:ELD05_13145

15. Tyrosine Transaminase, EC 2.6.1.1, 2.6.1.5, 2.6.1.57
   L-Tyrosine + 2-Oxoglutarate <-> p-hydroxyphenylpyruvate + L-Glutamate  (cytosol)
   Genes: mdv:C5Q96_00430 or hpy:HP0672

16. R08588, EC 1.21.-.-
   Dehypoxanthine futalosine -> Cyclic de-hypoxanthine futalosine + 2 H+  (cytosol)
   Genes: saf:SULAZ_1656 or heo:C694_03390

17. 4-Hydroxybenzoyl-CoA hydrolase, EC 3.1.2.23
   4-Hydroxybenzoyl-CoA + H2O -> CoA + H+ + 4-Hydroxybenzoate  (cytosol)
   Genes: ebh:BSEPE_1076

18. All-Trans-Octaprenyl-Diphosphate:4-Hydroxybenzoate 3-Octaprenyltransferase, EC 2.5.1.-, 2.5.1.39
   Farnesylfarnesylgeraniol + 4-Hydroxybenzoate -> 3-Octaprenyl-4-hydroxybenzoate + PPi + H+  (cytosol)
   Genes: hpy:HP1360

19. chorismate pyruvate-lyase (4-hydroxybenzoate-forming), EC 4.1.3.40
   Pyruvate + 4-Hydroxybenzoate -> Chorismate  (cytosol)